AGORA2 Streptococcus agalactiae GB00002: Squalene and cholesterol synthesis
Organism: Streptococcus agalactiae GB00002
7 reactions and 14 genes.

1. (2E,6E)-farnesyl-diphosphate diphosphate-lyase(alpha-farnesene-forming) (FDPDPL)
   Farnesyl diphosphate <-> alpha-Farnesene + Diphosphate  (cytosol)
   Genes: WP_001269901.1 or SAG0300_RS116160

2. Hydroxymethylglutaryl CoA reductase (ir) (HMGCOARxi), EC 1.1.1.88
   2 H+ + Hydroxymethylglutaryl-CoA + 2 NADH -> CoA + (R)-mevalonate + 2 NAD+  (cytosol)
   Genes: SAG0300_RS119445
   MetaNetX MNXR14942

3. Mevalonate Kinase (ATP) Cytosol (MEVK1c)
   ATP + (R)-mevalonate -> (R)-5-phosphonatomevalonate(3-) + ADP + H+  (cytosol)
   Genes: (SAG0300_RS119490 or WP_000659719.1) or (SAG0300_RS111345 or WP_000164268.1)
   MetaNetX MNXR3507

4. Phosphomevalonate Kinase, Cytosol (PMEVKc)
   (R)-5-phosphonatomevalonate(3-) + ATP -> (R)-5-Diphosphomevalonate + ADP  (cytosol)
   Genes: WP_000241520.1 or SAG0300_RS119480
   MetaNetX MNXR69766

5. Diphosphomevalonate Decarboxylase, Cytosol (DPMVDc)
   (R)-5-Diphosphomevalonate + ATP -> ADP + CO2 + Isopentenyl diphosphate + phosphate  (cytosol)
   Genes: SAG0300_RS119485 or WP_000348826.1
   MetaNetX MNXR68753

6. Isopentenyl-Diphosphate D-Isomerase (IPDDI), EC 5.3.3.2
   Isopentenyl diphosphate <-> Dimethylallyl diphosphate  (cytosol)
   Genes: SAG0300_RS119475
   Rhea 23287; KEGG R01123; MetaNetX MNXR100796

7. Hydroxymethylglutaryl CoA synthase (HMGCOAS), EC 2.3.3.10
   CoA + H+ + Hydroxymethylglutaryl-CoA <-> Acetoacetyl-CoA + Acetyl-CoA + H2O  (cytosol)
   Genes: WP_001244949.1 or SAG0300_RS119440
   MetaNetX MNXR100660

Genes: SAG0300_RS119485, WP_000348826.1, WP_001269901.1, SAG0300_RS116160, SAG0300_RS119445, WP_001244949.1, SAG0300_RS119440, SAG0300_RS119475, SAG0300_RS119490, WP_000659719.1, SAG0300_RS111345, WP_000164268.1, WP_000241520.1, SAG0300_RS119480